Organism: Saccharomyces cerevisiae S288C
Source: YMDB

Proteins
Probable 1-acyl-sn-glycerol-3-phosphate acyltransferase (SLC1, YDL052C, P33333); Glycerol-3-phosphate O-acyltransferase 1 (GPT1, YBL011W, P32784); Glycerol-3-phosphate O-acyltransferase 2 (GPT2, YKR067W, P36148); Lysophospholipid acyltransferase (ALE1, YOR175C, Q08548); CDP-diacylglycerol--glycerol-3-phosphate 3-phosphatidyltransferase (PGS1, YCL004W, P25578); Phosphatidate cytidylyltransferase (CDS1, YBR029C, P38221); Cardiolipin synthase (CRD1, YDL142C, Q07560); Lipase 5 (TGL5, YOR081C, Q12043); Lipase 4 (TGL4, YKR089C, P36165); Phosphatidylglycerophosphatase GEP4, mitochondrial (GEP4, YHR100C, P38812); Taz1p (N1NWI7); Cld1p (N1P9W4); Mitochondrial distribution and morphology protein 35 (MDM35, YKL053C-A, O60200); Mitochondrial distribution and morphology protein 10 (MDM10, YAL010C, P18409); Maintenance of mitochondrial morphology protein 1 (MMM1, YLL006W, P41800); Mitochondrial distribution and morphology protein 34 (MDM34, YGL219C, P53083); Phosphatidate cytidylyltransferase, mitochondrial (TAM41, YGR046W, P53230); Protein UPS1, mitochondrial (UPS1, YLR193C, Q05776); Lysophosphatidic acid:oleoyl-CoA acyltransferase 1 (LOA1, YPR139C, Q06508); Mitochondrial distribution and morphology protein 12 (MDM12, YOL009C, Q92328)

Metabolites
Coenzyme A; Glycerol 3-phosphate; Pyrophosphate; LPA(16:0/0:0); Cytidine triphosphate; Palmityl-CoA; Dihydroxyacetone phosphate; Cytidine monophosphate; NADPH; NADP; hexadec-2-enoyl-CoA; palmitoyl-CoA; hydron; water; phosphate; PA(16:0/16:1(9Z)); CL(15:0/16:1(11Z)/16:1(9Z)/25:1(11Z)); 1-MLCL(0:0/16:0/16:0/16:0); 2-MLCL(16:0/16:0/16:0/0:0); CDP-DG(15:0/16:1(11Z)); CDP-DG(16:1(9Z)/25:1(11Z)); PA(15:0/16:1(11Z)); PGP(15:0/16:1(11Z)); PG(15:0/16:1(11Z)); Glycerone phosphate

Reactions of these enzymes among the pathway's metabolites
1. PA(15:0/16:1(11Z)) + Hydrogen Ion + Cytidine triphosphate => Pyrophosphate + CDP-DG(15:0/16:1(11Z)); enzyme: Phosphatidate cytidylyltransferase (CDS1), Phosphatidate cytidylyltransferase, mitochondrial (TAM41)
2. CDP-DG(15:0/16:1(11Z)) + Glycerol 3-phosphate => PGP(15:0/16:1(11Z)) + Hydrogen Ion + Cytidine monophosphate; enzyme: CDP-diacylglycerol--glycerol-3-phosphate 3-phosphatidyltransferase (PGS1)
3. PGP(15:0/16:1(11Z)) + Water => Phosphate + PG(15:0/16:1(11Z)); enzyme: Phosphatidylglycerophosphatase GEP4, mitochondrial (GEP4)
4. PG(15:0/16:1(11Z)) + CDP-DG(16:1(9Z)/25:1(11Z)) => Cytidine monophosphate + Hydrogen Ion + CL(15:0/16:1(11Z)/16:1(9Z)/25:1(11Z)); enzyme: Cardiolipin synthase (CRD1)
5. CL(15:0/16:1(11Z)/16:1(9Z)/25:1(11Z)) => 1-MLCL(0:0/16:0/16:0/16:0); enzyme: Cld1p (N1P9W4)
6. 2-MLCL(16:0/16:0/16:0/0:0) => CL(15:0/16:1(11Z)/16:1(9Z)/25:1(11Z)); enzyme: Taz1p (N1NWI7)

Pathway: Cardiolipin Biosynthesis CL(15:0/16:1(11Z)/16:1(9Z)/25:1(11Z)) (PW011769)